NT5001 (franciscozorrilla/melanie_screen_GEMs): Mannan Metabolism
Organism: an organism or community that the file does not name
6 reactions and 1 gene.
The model file names no subsystems; reactions are grouped by the subsystem or pathway that their identifiers have in BiGG, VMH, KEGG or MetaCyc, so a group may be only a fragment of its pathway.

reaction | equation | compartment | EC | gene rule | PMID
GALMAN4: Hydrolysis of galactomannan | 3 H2O + Galactomannan(n=4 repeat units mannose, alpha-1,4 man) → D-Galactose + 3 D-Mannose | cytosol | - | NZ_AP025240_1_4089 | -
GLCMAN4: Hydrolysis of glucomannan | 3 H2O + Glucomannan (n=4 repeat units, glc beta-1,4 man) → D-Glucose + 3 D-Mannose | cytosol | - | NZ_AP025240_1_4089 | -
GLCMAN6: Hydrolysis of glucomannan | 5 H2O + Glucomannan (n=6 repeat units, glc beta-1,4 man) → 2 D-Glucose + 4 D-Mannose | cytosol | - | NZ_AP025240_1_4089 | -
MANA3: Mannase | H2O + Mannotetraose → D-Mannose + Mannotriose (beta-1,4) | cytosol | - | NZ_AP025240_1_4089 | -
MANA2: Mannase | H2O + Mannotriose (beta-1,4) → D-Mannose + Mannobiose (beta-1,4) | cytosol | - | NZ_AP025240_1_4089 | -
MANA1: Mannase | H2O + Mannobiose (beta-1,4) → 2 D-Mannose | cytosol | - | NZ_AP025240_1_4089 | -